blankName (JBiaggi/GECKO): Inositol phosphate metabolism
Organism: Yarrowia lipolytica CLIB122
79 reactions and 27 genes.

- ATP [vacuolar membrane] + 1-phosphatidyl-1D-myo-inositol [vacuolar membrane] + 8.65694 prot_Q6CI19 [cytoplasm] => 1-phosphatidyl-1D-myo-inositol 4-phosphate [vacuolar membrane] + ADP [vacuolar membrane] + H+_p+1 [vacuolar membrane]. phosphatidylinositol 4-kinase, encoded by YALI0A02453g.
- 1-phosphatidyl-1D-myo-inositol 4,5-bisphosphate + H2O + 0.0343943 prot_Q6CD33 => H+_p+1 + diglyceride + 1D-myo-inositol 1,4,5-trisphosphate in the cytoplasm. PI 4,5-P2 phospholipase C, encoded by YALI0C04180g.
- 5 H+_p+1 + ATP + 2 phosphate + myo-inositol 1,3,4,5,6-pentakisphosphate + 1065.41 prot_Q6C1R8 => ADP + 5,6-bis(diphospho)-1D-myo-inositol tetrakisphosphate + 2 H2O in the cytoplasm. diphosphoinositol-1,3,4,6-tetrakisphosphate synthase, encoded by YALI0F14025g.
- 5,6-bis(diphospho)-1D-myo-inositol tetrakisphosphate + 3 H2O + 12.7374 prot_Q6CHV1 => 6 H+_p+1 + 3 phosphate + myo-inositol 1,3,4,5,6-pentakisphosphate in the cytoplasm. diphosphoinositol-1,3,4,6-tetrakisphosphate diphosphohydrolase, encoded by YALI0A04675g.
- 2 H+_p+1 + myo-inositol hexakisphosphate + phosphate + 2.8813 prot_Q6CES1 => 4-diphospho-1D-myo-inositol pentakisphosphate + H2O in the cytoplasm. 4PP-IP5 depyrophosphorylation to IP6 (reversible), encoded by YALI0B13464g.
- 4-diphospho-1D-myo-inositol pentakisphosphate + H2O + 2.84236 prot_Q6CES1 => 2 H+_p+1 + myo-inositol hexakisphosphate + phosphate in the cytoplasm. 4PP-IP5 depyrophosphorylation to IP6, encoded by YALI0B13464g.
- 2 H+_p+1 + myo-inositol hexakisphosphate + phosphate + 0.944782 prot_Q6CHV1 => 4-diphospho-1D-myo-inositol pentakisphosphate + H2O in the cytoplasm. 4PP-IP5 depyrophosphorylation to IP6 (reversible), encoded by YALI0A04675g.
- 4-diphospho-1D-myo-inositol pentakisphosphate + H2O + 2.71927 prot_Q6CHV1 => 2 H+_p+1 + myo-inositol hexakisphosphate + phosphate in the cytoplasm. 4PP-IP5 depyrophosphorylation to IP6, encoded by YALI0A04675g.
- 2 H+_p+1 + 4-diphospho-1D-myo-inositol pentakisphosphate + ATP + 3.60898 prot_Q6C1R8 => 4,5-bis(diphospho)-1D-myo-inositol tetrakisphosphate + ADP + H2O in the cytoplasm. 4PP-IP5 pyrophosphorylation to 4,5-PP2-IP4, encoded by YALI0F14025g.
- 4,5-bis(diphospho)-1D-myo-inositol tetrakisphosphate + H2O + 10.9864 prot_Q6CES1 => 2 H+_p+1 + 5-diphospho-1D-myo-inositol pentakisphosphate + phosphate in the cytoplasm. 5PP-IP5 pyrophosphorylation to 4,5-PP2-IP4 (reversible), encoded by YALI0B13464g.
- H+_p+1 + myo-inositol hexakisphosphate + ATP + 3.55927 prot_Q6C1R8 => ADP + 5-diphospho-1D-myo-inositol pentakisphosphate in the cytoplasm. 5-diphosphoinositol-1,2,3,4,6-pentakisphosphate synthase, encoded by YALI0F14025g.
- 5-diphospho-1D-myo-inositol pentakisphosphate + H2O + 2.71927 prot_Q6CHV1 => 2 H+_p+1 + myo-inositol hexakisphosphate + phosphate in the cytoplasm. 5-diphosphoinositol-1,2,3,4,6-pentakisphosphate diphosphohydrolase, encoded by YALI0A04675g.
- 2 H+_p+1 + 5-diphospho-1D-myo-inositol pentakisphosphate + phosphate + 2.84236 prot_Q6CES1 => 4,5-bis(diphospho)-1D-myo-inositol tetrakisphosphate + H2O in the cytoplasm. 5PP-IP5 pyrophosphorylation to 4,5-PP2-IP4, encoded by YALI0B13464g.
- 2 H+_p+1 + 5-diphospho-1D-myo-inositol pentakisphosphate + phosphate + 2.84236 prot_Q6CES1 => 5,6-bis(diphospho)-1D-myo-inositol tetrakisphosphate + H2O in the cytoplasm. 5PP-IP5 pyrophosphorylation to 5,6-PP2-IP4, encoded by YALI0B13464g.
- 5,6-bis(diphospho)-1D-myo-inositol tetrakisphosphate + H2O + 10.9864 prot_Q6CES1 => 2 H+_p+1 + 5-diphospho-1D-myo-inositol pentakisphosphate + phosphate in the cytoplasm. 5PP-IP5 pyrophosphorylation to 5,6-PP2-IP4 (reversible), encoded by YALI0B13464g.
- 2 H+_p+1 + myo-inositol hexakisphosphate + phosphate + 2.8813 prot_Q6CES1 => 6-diphospho-1D-myo-inositol pentakisphosphate + H2O in the cytoplasm. 6PP-IP5 depyrophosphorylation to IP6 (reversible), encoded by YALI0B13464g.
- 6-diphospho-1D-myo-inositol pentakisphosphate + H2O + 2.84236 prot_Q6CES1 => 2 H+_p+1 + myo-inositol hexakisphosphate + phosphate in the cytoplasm. 6PP-IP5 depyrophosphorylation to IP6, encoded by YALI0B13464g.
- 2 H+_p+1 + myo-inositol hexakisphosphate + phosphate + 0.944782 prot_Q6CHV1 => 6-diphospho-1D-myo-inositol pentakisphosphate + H2O in the cytoplasm. 6PP-IP5 depyrophosphorylation to IP6 (reversible), encoded by YALI0A04675g.
- 6-diphospho-1D-myo-inositol pentakisphosphate + H2O + 2.71927 prot_Q6CHV1 => 2 H+_p+1 + myo-inositol hexakisphosphate + phosphate in the cytoplasm. 6PP-IP5 depyrophosphorylation to IP6, encoded by YALI0A04675g.
- 2 H+_p+1 + ATP + 6-diphospho-1D-myo-inositol pentakisphosphate + 3.60898 prot_Q6C1R8 => ADP + 5,6-bis(diphospho)-1D-myo-inositol tetrakisphosphate + H2O in the cytoplasm. 6PP-IP5 pyrophosphorylation to 5,6-PP2-IP4, encoded by YALI0F14025g.
- H2O [endoplasmic reticulum membrane] + 1-phosphatidyl-1D-myo-inositol 3-phosphate [endoplasmic reticulum membrane] + 0.0229488 prot_Q6CA45 [cytoplasm] => phosphate [endoplasmic reticulum membrane] + 1-phosphatidyl-1D-myo-inositol [endoplasmic reticulum membrane]. PI 3-P phosphatase, encoded by YALI0D05995g.
- 1-phosphatidyl-1D-myo-inositol [endoplasmic reticulum membrane] + CoA [endoplasmic reticulum membrane] + 0.39284 prot_Q6C336 [cytoplasm] => sn-2-acyl-1-lysophosphatidylinositol [endoplasmic reticulum membrane] + acyl-CoA [endoplasmic reticulum membrane]. lysoPI acyltransferase, ER membrane (reversible), encoded by YALI0F02937g.
- sn-2-acyl-1-lysophosphatidylinositol [endoplasmic reticulum membrane] + acyl-CoA [endoplasmic reticulum membrane] + 0.933112 prot_Q6C336 [cytoplasm] => 1-phosphatidyl-1D-myo-inositol [endoplasmic reticulum membrane] + CoA [endoplasmic reticulum membrane]. lysoPI acyltransferase, ER membrane, encoded by YALI0F02937g.
- H2O [Golgi membrane] + 1-phosphatidyl-1D-myo-inositol 3-phosphate [Golgi membrane] + 0.0229488 prot_Q6CA45 [cytoplasm] => phosphate [Golgi membrane] + 1-phosphatidyl-1D-myo-inositol [Golgi membrane]. PI 3-P phosphatase, encoded by YALI0D05995g.
- mannosylinositol phosphorylceramide A (C24) [Golgi] + 1-phosphatidyl-1D-myo-inositol [Golgi membrane] + 1.89715 prot_Q6C5P1 [cytoplasm] => inositol phosphomannosylinositol phosphoceramide A (C24) [Golgi] + diglyceride [Golgi membrane]. inositolphosphotransferase, encoded by YALI0E16434g. Closed in the default model.
- mannosylinositol phosphorylceramide A (C26) [Golgi] + 1-phosphatidyl-1D-myo-inositol [Golgi membrane] + 1.92625 prot_Q6C5P1 [cytoplasm] => inositol phosphomannosylinositol phosphoceramide A (C26) [Golgi] + diglyceride [Golgi membrane]. inositolphosphotransferase, encoded by YALI0E16434g. Closed in the default model.
- mannosylinositol phosphorylceramide B' (C24) [Golgi] + 1-phosphatidyl-1D-myo-inositol [Golgi membrane] + 1.83669 prot_Q6C5P1 [cytoplasm] => inositol phosphomannosylinositol phosphoceramide B' (C24) [Golgi] + diglyceride [Golgi membrane]. inositolphosphotransferase, encoded by YALI0E16434g. Closed in the default model.
- mannosylinositol phosphorylceramide B' (C26) [Golgi] + 1-phosphatidyl-1D-myo-inositol [Golgi membrane] + 1.86851 prot_Q6C5P1 [cytoplasm] => inositol phosphomannosylinositol phosphoceramide B' (C26) [Golgi] + diglyceride [Golgi membrane]. inositolphosphotransferase, encoded by YALI0E16434g. Closed in the default model.
- mannosylinositol phosphorylceramide B (C24) [Golgi] + 1-phosphatidyl-1D-myo-inositol [Golgi membrane] + 1.87954 prot_Q6C5P1 [cytoplasm] => inositol phosphomannosylinositol phosphoceramide B (C24) [Golgi] + diglyceride [Golgi membrane]. inositolphosphotransferase, encoded by YALI0E16434g. Closed in the default model.
- mannosylinositol phosphorylceramide B (C26) [Golgi] + 1-phosphatidyl-1D-myo-inositol [Golgi membrane] + 1.90934 prot_Q6C5P1 [cytoplasm] => inositol phosphomannosylinositol phosphoceramide B (C26) [Golgi] + diglyceride [Golgi membrane]. inositolphosphotransferase, encoded by YALI0E16434g. Closed in the default model.
- mannosylinositol phosphorylceramide C (C24) [Golgi] + 1-phosphatidyl-1D-myo-inositol [Golgi membrane] + 1.81439 prot_Q6C5P1 [cytoplasm] => inositol phosphomannosylinositol phosphoceramide C (C24) [Golgi] + diglyceride [Golgi membrane]. inositolphosphotransferase, encoded by YALI0E16434g. Closed in the default model.
- mannosylinositol phosphorylceramide C (C26) [Golgi] + 1-phosphatidyl-1D-myo-inositol [Golgi membrane] + 1.84705 prot_Q6C5P1 [cytoplasm] => inositol phosphomannosylinositol phosphoceramide C (C26) [Golgi] + diglyceride [Golgi membrane]. inositolphosphotransferase, encoded by YALI0E16434g. Closed in the default model.
- mannosylinositol phosphorylceramide D (C24) [Golgi] + 1-phosphatidyl-1D-myo-inositol [Golgi membrane] + 1.84488 prot_Q6C5P1 [cytoplasm] => inositol phosphomannosylinositol phosphoceramide D (C24) [Golgi] + diglyceride [Golgi membrane]. inositolphosphotransferase, encoded by YALI0E16434g. Closed in the default model.
- mannosylinositol phosphorylceramide D (C26) [Golgi] + 1-phosphatidyl-1D-myo-inositol [Golgi membrane] + 1.87597 prot_Q6C5P1 [cytoplasm] => inositol phosphomannosylinositol phosphoceramide D (C26) [Golgi] + diglyceride [Golgi membrane]. inositolphosphotransferase, encoded by YALI0E16434g. Closed in the default model.
- ceramide-2'-(C24) [Golgi] + 1-phosphatidyl-1D-myo-inositol [Golgi membrane] + 0.0080988 prot_Q6C5P1 [cytoplasm] => diglyceride [Golgi membrane] + inositol-P-ceramide B'-(C24) [Golgi]. IPC synthase, encoded by YALI0E16434g. Closed in the default model.
- ceramide-2'-(C26) [Golgi] + 1-phosphatidyl-1D-myo-inositol [Golgi membrane] + 0.0080988 prot_Q6C5P1 [cytoplasm] => diglyceride [Golgi membrane] + inositol-P-ceramide B'-(C26) [Golgi]. IPC synthase, encoded by YALI0E16434g. Closed in the default model.
- ceramide-3-(C24) [Golgi] + 1-phosphatidyl-1D-myo-inositol [Golgi membrane] + 0.0080988 prot_Q6C5P1 [cytoplasm] => diglyceride [Golgi membrane] + inositol-P-ceramide C-(C24) [Golgi]. IPC synthase, encoded by YALI0E16434g. Closed in the default model.
- ceramide-3-(C26) [Golgi] + 1-phosphatidyl-1D-myo-inositol [Golgi membrane] + 0.0080988 prot_Q6C5P1 [cytoplasm] => diglyceride [Golgi membrane] + inositol-P-ceramide C-(C26) [Golgi]. IPC synthase, encoded by YALI0E16434g. Closed in the default model.
- ceramide-1-(C24) [Golgi] + 1-phosphatidyl-1D-myo-inositol [Golgi membrane] + 0.0080988 prot_Q6C5P1 [cytoplasm] => diglyceride [Golgi membrane] + inositol-P-ceramide A-(C24) [Golgi]. IPC synthase, encoded by YALI0E16434g. Closed in the default model.
- ceramide-1-(C26) [Golgi] + 1-phosphatidyl-1D-myo-inositol [Golgi membrane] + 0.0080988 prot_Q6C5P1 [cytoplasm] => diglyceride [Golgi membrane] + inositol-P-ceramide A-(C26) [Golgi]. IPC synthase, encoded by YALI0E16434g. Closed in the default model.
- ceramide-2-(C24) [Golgi] + 1-phosphatidyl-1D-myo-inositol [Golgi membrane] + 0.0080988 prot_Q6C5P1 [cytoplasm] => diglyceride [Golgi membrane] + inositol-P-ceramide B-(C24) [Golgi]. IPC synthase, encoded by YALI0E16434g. Closed in the default model.
- ceramide-2-(C26) [Golgi] + 1-phosphatidyl-1D-myo-inositol [Golgi membrane] + 0.0080988 prot_Q6C5P1 [cytoplasm] => diglyceride [Golgi membrane] + inositol-P-ceramide B-(C26) [Golgi]. IPC synthase, encoded by YALI0E16434g. Closed in the default model.
- ceramide-4-(C24) [Golgi] + 1-phosphatidyl-1D-myo-inositol [Golgi membrane] + 0.0080988 prot_Q6C5P1 [cytoplasm] => diglyceride [Golgi membrane] + inositol-P-ceramide D-(C24) [Golgi]. IPC synthase, encoded by YALI0E16434g. Closed in the default model.
- ceramide-4-(C26) [Golgi] + 1-phosphatidyl-1D-myo-inositol [Golgi membrane] + 0.0080988 prot_Q6C5P1 [cytoplasm] => diglyceride [Golgi membrane] + inositol-P-ceramide D-(C26) [Golgi]. IPC synthase, encoded by YALI0E16434g. Closed in the default model.
- ATP [Golgi membrane] + 1-phosphatidyl-1D-myo-inositol [Golgi membrane] + 10.8442 prot_Q6CFY9 [cytoplasm] => ADP [Golgi membrane] + 1-phosphatidyl-1D-myo-inositol 4-phosphate [Golgi membrane] + H+_p+1 [Golgi membrane]. phosphatidylinositol 4-kinase, encoded by YALI0B02376g.
- H2O [Golgi membrane] + 1-phosphatidyl-1D-myo-inositol 4-phosphate [Golgi membrane] + 0.0229488 prot_Q6CA45 [cytoplasm] => phosphate [Golgi membrane] + 1-phosphatidyl-1D-myo-inositol [Golgi membrane]. PI 4-P phosphatase, encoded by YALI0D05995g.
- ATP [Golgi membrane] + 1-phosphatidyl-1D-myo-inositol [Golgi membrane] + 2.20427 prot_Q6C5U1 [cytoplasm] => ADP [Golgi membrane] + 1-phosphatidyl-1D-myo-inositol 4-phosphate [Golgi membrane] + H+_p+1 [Golgi membrane]. phosphatidylinositol 4-kinase, encoded by YALI0E15180g.
- 1-phosphatidyl-1D-myo-inositol 3,5-bisphosphate + H2O + 2.9876 prot_Q6CA28 => 1-phosphatidyl-1D-myo-inositol 3-phosphate + phosphate in the cytoplasm. PI 3,5-P2 phosphatase, encoded by YALI0D06413g.
- 1-phosphatidyl-1D-myo-inositol 3-phosphate + H2O + 2.9876 prot_Q6CA28 => 1-phosphatidyl-1D-myo-inositol + phosphate in the cytoplasm. PI 3-P phosphatase, encoded by YALI0D06413g.
- 1-phosphatidyl-1D-myo-inositol 4,5-bisphosphate + H2O + 2.9876 prot_Q6CA28 => 1-phosphatidyl-1D-myo-inositol 4-phosphate + phosphate in the cytoplasm. PI 4,5-P2 phosphatase, encoded by YALI0D06413g.
- 1-phosphatidyl-1D-myo-inositol 4-phosphate + H2O + 2.9876 prot_Q6CA28 => 1-phosphatidyl-1D-myo-inositol + phosphate in the cytoplasm. PI 4-P phosphatase, encoded by YALI0D06413g.
- H2O [endoplasmic reticulum membrane] + 1-phosphatidyl-1D-myo-inositol 4,5-bisphosphate [endoplasmic reticulum membrane] + 0.775181 prot_Q6C1Z2 [cytoplasm] => phosphate [endoplasmic reticulum membrane] + 1-phosphatidyl-1D-myo-inositol 4-phosphate [endoplasmic reticulum membrane]. PI 4,5-P2 phosphatase, encoded by YALI0F12177g.
- H2O [endoplasmic reticulum membrane] + 1-phosphatidyl-1D-myo-inositol 4-phosphate [endoplasmic reticulum membrane] + 0.0229488 prot_Q6CA45 [cytoplasm] => phosphate [endoplasmic reticulum membrane] + 1-phosphatidyl-1D-myo-inositol [endoplasmic reticulum membrane]. PI 4-P phosphatase, encoded by YALI0D05995g.
- D-glucose 6-phosphate + 1.6829 prot_Q6CFS3 => 1D-myo-inositol 1-phosphate in the cytoplasm. myo-inositol-1-phosphate synthase, encoded by YALI0B04312g.
- H2O + 1D-myo-inositol 1-phosphate + 3.71582 prot_Q6CAB0 => phosphate + myo-inositol in the cytoplasm. myo-inositol 1-phosphatase, encoded by YALI0D04378g.
- 1-phosphatidyl-1D-myo-inositol [nucleus] + ATP [nucleus] + 10.8442 prot_Q6CFY9 [cytoplasm] => 1-phosphatidyl-1D-myo-inositol 4-phosphate [nucleus] + H+_p+1 [nucleus] + ADP [nucleus]. phosphatidylinositol 4-kinase, encoded by YALI0B02376g.
- 1-phosphatidyl-1D-myo-inositol 4-phosphate [nucleus] + ATP [nucleus] + 22.8431 prot_Q6C0L8 [cytoplasm] => 1-phosphatidyl-1D-myo-inositol 4,5-bisphosphate [nucleus] + H+_p+1 [nucleus] + ADP [nucleus]. phosphatidylinositol-4-phosphate 5-kinase, encoded by YALI0F23573g.
- 1-phosphatidyl-1D-myo-inositol 4,5-bisphosphate [nucleus] + H2O [nucleus] + 0.0343943 prot_Q6CD33 [cytoplasm] => diglyceride [nucleus] + H+_p+1 [nucleus] + 1D-myo-inositol 1,4,5-trisphosphate [nucleus]. PI 4,5-P2 phospholipase C, encoded by YALI0C04180g.
- ATP [nucleus] + H+_p+1 [nucleus] + myo-inositol 1,3,4,5,6-pentakisphosphate [nucleus] + 12.4667 prot_Q6C6Q7 [cytoplasm] => ADP [nucleus] + myo-inositol hexakisphosphate [nucleus]. inositol-1,3,4,5,6-pentakisphosphate 2-kinase, encoded by YALI0E07161g.
- ATP [nucleus] + H+_p+1 [nucleus] + 1D-myo-inositol 1,3,4,5-tetrakisphosphate [nucleus] + 0.908235 prot_Q6CF09 [cytoplasm] => myo-inositol 1,3,4,5,6-pentakisphosphate [nucleus] + ADP [nucleus]. inositol-1,3,4,5-triphosphate 6-kinase, nucleus, encoded by YALI0B11286g.
- ATP [nucleus] + H+_p+1 [nucleus] + 1D-myo-inositol 1,4,5,6-tetrakisphosphate [nucleus] + 0.908235 prot_Q6CF09 [cytoplasm] => myo-inositol 1,3,4,5,6-pentakisphosphate [nucleus] + ADP [nucleus]. inositol-1,4,5,6- tetrakisphosphate 3-kinase, nucleus, encoded by YALI0B11286g.
- ATP [nucleus] + H+_p+1 [nucleus] + 1D-myo-inositol 1,4,5-trisphosphate [nucleus] + 222.194 prot_Q6CF09 [cytoplasm] => ADP [nucleus] + 1D-myo-inositol 1,4,5,6-tetrakisphosphate [nucleus]. inositol-1,4,5-triphosphate 6-kinase, nucleus, encoded by YALI0B11286g.
- ATP [nucleus] + H+_p+1 [nucleus] + 1D-myo-inositol 1,4,5-trisphosphate [nucleus] + 222.194 prot_Q6CF09 [cytoplasm] => ADP [nucleus] + 1D-myo-inositol 1,3,4,5-tetrakisphosphate [nucleus]. inositol-1,4,5-trisphosphate 3-kinase, nucleus, encoded by YALI0B11286g.
- ATP [vacuolar membrane] + 1-phosphatidyl-1D-myo-inositol [vacuolar membrane] + 32.8126 prot_Q6C299 [cytoplasm] => 1-phosphatidyl-1D-myo-inositol 3-phosphate [vacuolar membrane] + ADP [vacuolar membrane] + H+_p+1 [vacuolar membrane]. phosphatidylinositol 3-kinase, encoded by YALI0F09559g.
- 1-phosphatidyl-1D-myo-inositol 3-phosphate [vacuolar membrane] + ATP [vacuolar membrane] + 0.0380221 prot_Q6C473 [cytoplasm] => 1-phosphatidyl-1D-myo-inositol 3,5-bisphosphate [vacuolar membrane] + ADP [vacuolar membrane] + H+_p+1 [vacuolar membrane]. 1-phosphatidylinositol-3-phosphate 5-kinase, encoded by YALI0E29161g.
- H2O [vacuolar membrane] + 1-phosphatidyl-1D-myo-inositol 3,5-bisphosphate [vacuolar membrane] + 0.030002 prot_Q6C3P9 [cytoplasm] + 0.029252 prot_Q6CDN0 [cytoplasm] => 1-phosphatidyl-1D-myo-inositol 3-phosphate [vacuolar membrane] + phosphate [vacuolar membrane]. PI 3,5-P2 phosphatase, encoded by YALI0E33099g and YALI0B22682g.
- ATP [vacuolar membrane] + 1-phosphatidyl-1D-myo-inositol [vacuolar membrane] + 258234 prot_Q6C3L7 [cytoplasm] => 1-phosphatidyl-1D-myo-inositol 3-phosphate [vacuolar membrane] + ADP [vacuolar membrane] + H+_p+1 [vacuolar membrane]. phosphatidylinositol 3-kinase, encoded by YALI0E33774g.
- 1-phosphatidyl-1D-myo-inositol 3-phosphate [cell envelope] + ATP [cell envelope] + 22.8431 prot_Q6C0L8 [cytoplasm] => 1-phosphatidyl-1D-myo-inositol 3,5-bisphosphate [cell envelope] + ADP [cell envelope] + H+_p+1 [cell envelope]. 1-phosphatidylinositol-3-phosphate 5-kinase, encoded by YALI0F23573g.
- H2O [cell envelope] + 1-phosphatidyl-1D-myo-inositol 3,5-bisphosphate [cell envelope] + 2.9876 prot_Q6CA28 [cytoplasm] => phosphate [cell envelope] + 1-phosphatidyl-1D-myo-inositol 3-phosphate [cell envelope]. PI 3,5-P2 phosphatase, encoded by YALI0D06413g.
- H2O [cell envelope] + 1-phosphatidyl-1D-myo-inositol 3-phosphate [cell envelope] + 2.9876 prot_Q6CA28 [cytoplasm] => phosphate [cell envelope] + 1-phosphatidyl-1D-myo-inositol [cell envelope]. PI 3-P phosphatase, encoded by YALI0D06413g.
- 1-phosphatidyl-1D-myo-inositol [cell envelope] + ATP [cell envelope] + 20.7828 prot_Q6C4B9 [cytoplasm] => 1-phosphatidyl-1D-myo-inositol 4-phosphate [cell envelope] + ADP [cell envelope] + H+_p+1 [cell envelope]. phosphatidylinositol 4-kinase, encoded by YALI0E28153g.
- 1-phosphatidyl-1D-myo-inositol 4-phosphate [cell envelope] + ATP [cell envelope] + 22.8431 prot_Q6C0L8 [cytoplasm] => 1-phosphatidyl-1D-myo-inositol 4,5-bisphosphate [cell envelope] + ADP [cell envelope] + H+_p+1 [cell envelope]. phosphatidylinositol-4-phosphate 5-kinase, encoded by YALI0F23573g.
- H2O [cell envelope] + 1-phosphatidyl-1D-myo-inositol 4,5-bisphosphate [cell envelope] + 2.9876 prot_Q6CA28 [cytoplasm] => phosphate [cell envelope] + 1-phosphatidyl-1D-myo-inositol 4-phosphate [cell envelope]. PI 4,5-P2 phosphatase, encoded by YALI0D06413g.
- H2O [cell envelope] + 1-phosphatidyl-1D-myo-inositol 4-phosphate [cell envelope] + 2.9876 prot_Q6CA28 [cytoplasm] => phosphate [cell envelope] + 1-phosphatidyl-1D-myo-inositol [cell envelope]. PI 4-P phosphatase, encoded by YALI0D06413g.
- 1-phosphatidyl-1D-myo-inositol [cell envelope] + ATP [cell envelope] + 8.65694 prot_Q6CI19 [cytoplasm] => 1-phosphatidyl-1D-myo-inositol 4-phosphate [cell envelope] + ADP [cell envelope] + H+_p+1 [cell envelope]. phosphatidylinositol 4-kinase, encoded by YALI0A02453g.
- H2O [cell envelope] + 1-phosphatidyl-1D-myo-inositol [cell envelope] + 0.00978312 prot_Q6C5Q6 [cytoplasm] => fatty acid [cell envelope] + 1-acylglycerophosphoinositol [cell envelope] + H+_p+1 [cell envelope]. PI phospholipase B, encoded by YALI0E16060g.
- H2O [cell envelope] + 1-phosphatidyl-1D-myo-inositol [cell envelope] + 0.00884121 prot_Q6C9U9 [cytoplasm] => fatty acid [cell envelope] + 1-acylglycerophosphoinositol [cell envelope] + H+_p+1 [cell envelope]. PI phospholipase B, encoded by YALI0D08206g.
- H2O [cell envelope] + 1-phosphatidyl-1D-myo-inositol [cell envelope] + 0.00857286 prot_B5FVA8 [cytoplasm] => fatty acid [cell envelope] + 1-acylglycerophosphoinositol [cell envelope] + H+_p+1 [cell envelope]. PI phospholipase B, encoded by YALI0B01771g.
- H2O [cell envelope] + 1-phosphatidyl-1D-myo-inositol [cell envelope] + 0.00863066 prot_Q6C4Z3 [cytoplasm] => fatty acid [cell envelope] + 1-acylglycerophosphoinositol [cell envelope] + H+_p+1 [cell envelope]. PI phospholipase B, encoded by YALI0E22462g.